Cardiolipin Biosynthesis CL(10:0/16:1(9Z)/20:1(11Z)/22:1(9Z)) (PW005577)

Organism: Saccharomyces cerevisiae S288C
Source: YMDB

Reactions of these enzymes among the pathway's metabolites:
1. PA(10:0/16:1(9Z)) + Hydrogen Ion + Cytidine triphosphate => Pyrophosphate + CDP-DG(10:0/16:1(9Z)); enzyme: Phosphatidate cytidylyltransferase (CDS1), Phosphatidate cytidylyltransferase, mitochondrial (TAM41)
2. CDP-DG(10:0/16:1(9Z)) + Glycerol 3-phosphate => PGP(16:0/16:0) + Hydrogen Ion + Cytidine monophosphate; enzyme: CDP-diacylglycerol--glycerol-3-phosphate 3-phosphatidyltransferase (PGS1)
3. PGP(16:0/16:0) + water => phosphate + PG(16:0/16:0); enzyme: Phosphatidylglycerophosphatase GEP4, mitochondrial (GEP4)
4. PG(16:0/16:0) + CDP-DG(20:1(11Z)/22:1(9Z)) => Cytidine monophosphate + Hydrogen Ion + CL(10:0/16:1(9Z)/20:1(11Z)/22:1(9Z)); enzyme: Cardiolipin synthase (CRD1)
5. CL(10:0/16:1(9Z)/20:1(11Z)/22:1(9Z)) => 1-MLCL(0:0/16:0/16:0/16:0); enzyme: Cld1p (N1P9W4)
6. 2-MLCL(10:0/16:1(9Z)/20:1(11Z)/0:0) => CL(10:0/16:1(9Z)/20:1(11Z)/22:1(9Z)); enzyme: Taz1p (N1NWI7)

Proteins:
Probable 1-acyl-sn-glycerol-3-phosphate acyltransferase (SLC1, YDL052C, P33333); Glycerol-3-phosphate O-acyltransferase 1 (GPT1, YBL011W, P32784); Glycerol-3-phosphate O-acyltransferase 2 (GPT2, YKR067W, P36148); Lysophospholipid acyltransferase (ALE1, YOR175C, Q08548); CDP-diacylglycerol--glycerol-3-phosphate 3-phosphatidyltransferase (PGS1, YCL004W, P25578); Phosphatidate cytidylyltransferase (CDS1, YBR029C, P38221); Cardiolipin synthase (CRD1, YDL142C, Q07560); Lipase 5 (TGL5, YOR081C, Q12043); Lipase 4 (TGL4, YKR089C, P36165); Phosphatidylglycerophosphatase GEP4, mitochondrial (GEP4, YHR100C, P38812); Taz1p (N1NWI7); Cld1p (N1P9W4); Mitochondrial distribution and morphology protein 35 (MDM35, YKL053C-A, O60200); Mitochondrial distribution and morphology protein 10 (MDM10, YAL010C, P18409); Maintenance of mitochondrial morphology protein 1 (MMM1, YLL006W, P41800); Mitochondrial distribution and morphology protein 34 (MDM34, YGL219C, P53083); Phosphatidate cytidylyltransferase, mitochondrial (TAM41, YGR046W, P53230); Protein UPS1, mitochondrial (UPS1, YLR193C, Q05776); Lysophosphatidic acid:oleoyl-CoA acyltransferase 1 (LOA1, YPR139C, Q06508); Mitochondrial distribution and morphology protein 12 (MDM12, YOL009C, Q92328)

Metabolites:
Coenzyme A; Glycerol 3-phosphate; Pyrophosphate; LPA(16:0/0:0); Cytidine triphosphate; Palmityl-CoA; Dihydroxyacetone phosphate; Cytidine monophosphate; NADPH; NADP; hexadec-2-enoyl-CoA; palmitoyl-CoA; hydron; water; phosphate; PA(16:0/16:1(9Z)); CL(10:0/16:1(9Z)/20:1(11Z)/22:1(9Z)); 1-MLCL(0:0/16:0/16:0/16:0); 2-MLCL(10:0/16:1(9Z)/20:1(11Z)/0:0); CDP-DG(10:0/16:1(9Z)); CDP-DG(20:1(11Z)/22:1(9Z)); PA(10:0/16:1(9Z)); PGP(16:0/16:0); PG(16:0/16:0); Glycerone phosphate